One subsystem of iAF1260 with DNA polymerase gene associations (u003f/transcript2flux), a genome-scale metabolic model of Escherichia coli str. K-12 substr. MG1655: 13 reactions and 22 genes.

1. fumarate reductase, EC 1.3.99.1
   2 Demethylmenaquinol 8 + Fumarate => 2 Demethylmenaquinone 8 + Succinate  (cytosol)
   Genes: frdD [b4151] and frdC [b4152] and frdB [b4153] and frdA [b4154]

2. succinyl CoA synthetase ADP forming, EC 6.2.1.5
   ATP + CoA + Succinate <=> ADP + Phosphate + Succinyl CoA  (cytosol)
   Genes: sucC [b0728] and sucD [b0729]

3. fumarase, EC 4.2.1.2
   Fumarate + H2O <=> L Malate  (cytosol)
   Genes: fumA [b1612] or fumB [b4122] or fumC [b1611]

4. malate dehydrogenase, EC 1.1.1.37
   L Malate + NAD+ <=> H + Nicotinamide adenine dinucleotide reduced + Oxaloacetate  (cytosol)
   Genes: mdh [b3236]

5. citrate synthase, EC 2.3.3.1, 2.3.3.16, 2.3.3.3
   Acetyl CoA + H2O + Oxaloacetate => Citrate + CoA + H  (cytosol)
   Genes: gltA [b0720]

6. aconitase half reaction A Citrate hydro lyase, EC 4.2.1.3
   Citrate <=> cis Aconitate + H2O  (cytosol)
   Genes: acnB [b0118] or acnA [b1276]

7. aconitase half reaction B Isocitrate hydro lyase, EC 4.2.1.3
   cis Aconitate + H2O <=> Isocitrate  (cytosol)
   Genes: acnB [b0118] or acnA [b1276]

8. isocitrate dehydrogenase NADP, EC 1.1.1.42
   Isocitrate + NADP+ <=> 2 Oxoglutarate + CO2 + Nicotinamide adenine dinucleotide phosphate reduced  (cytosol)
   Genes: icd [b1136]

9. 2 Oxogluterate dehydrogenase, EC 1.2.1.52, 1.2.4.2, 1.8.1.4
   2 Oxoglutarate + CoA + NAD+ => CO2 + Nicotinamide adenine dinucleotide reduced + Succinyl CoA  (cytosol)
   Genes: lpd [b0116] and sucA [b0726] and sucB [b0727]

10. Citrate lyase, EC 4.1.3.6
   Citrate => Acetate + Oxaloacetate  (cytosol)
   Genes: (citF [b0615] and citE [b0616] and citD [b0617]) and citX [b0614]

11. Malate dehydrogenase ubiquinone 8 as acceptor, EC 1.1.99.16
   L Malate + Ubiquinone 8 => Oxaloacetate + Ubiquinol 8  (cytosol)
   Genes: mqo [b2210]

12. Malate dehydrogenase menaquinone 8 as acceptor, EC 1.1.99.16
   L Malate + Menaquinone 8 => Menaquinol 8 + Oxaloacetate  (cytosol)
   Genes: mqo [b2210]

13. fumarate reductase, EC 1.3.99.1
   Fumarate + Menaquinol 8 => Menaquinone 8 + Succinate  (cytosol)
   Genes: frdD [b4151] and frdC [b4152] and frdB [b4153] and frdA [b4154]

Genes: acnB, acnA, lpd, sucA, sucB, citF, citE, citD, citX, gltA, frdD, frdC, frdB, frdA, fumA, fumB, fumC, icd, mdh, mqo, sucC, sucD

Subsystem: Citric Acid Cycle